AGORA2 Escherichia coli H494: Transport, periplasmatic (part 2 of 6)
Organism: Escherichia coli H494
1152 reactions.

179. L-alanyl-L-glutamine diffusion extracellular to periplasm (ALAGLNtex)
   L-alanyl-L-glutamine [extracellular space] <=> L-alanyl-L-glutamine [periplasm]

180. L-alanyl-L-glutamine transport via ABC system, periplasmatic (ALAGLNabcpp)
   L-alanyl-L-glutamine [periplasm] + ATP [cytosol] + Water [cytosol] => ADP [cytosol] + L-alanyl-L-glutamine [cytosol] + proton [cytosol] + hydrogenphosphate [cytosol]

181. L-alanyl-L-glutamate diffusion extracellular to periplasm (ALAGLUtex)
   L-alanyl-L-glutamate [extracellular space] <=> L-alanyl-L-glutamate [periplasm]

182. L-alanyl-L-glutamate transport via ABC system, periplasmatic (ALAGLUabcpp)
   L-alanyl-L-glutamate [periplasm] + ATP [cytosol] + Water [cytosol] => ADP [cytosol] + L-alanyl-L-glutamate [cytosol] + proton [cytosol] + hydrogenphosphate [cytosol]

183. L-alanylglycine diffusion extracellular to periplasm (ALAGLYtex)
   L-alanylglycine [extracellular space] <=> L-alanylglycine [periplasm]

184. L-alanylglycine transport via ABC system, periplasmatic (ALAGLYabcpp)
   L-alanylglycine [periplasm] + ATP [cytosol] + Water [cytosol] => ADP [cytosol] + L-alanylglycine [cytosol] + proton [cytosol] + hydrogenphosphate [cytosol]

185. L-alanyl-L-histidine diffusion extracellular to periplasm (ALAHIStex)
   L-alanyl-L-histidine [extracellular space] <=> L-alanyl-L-histidine [periplasm]

186. L-alanyl-L-histidine transport via ABC system, periplasmatic (ALAHISabcpp)
   L-alanyl-L-histidine [periplasm] + ATP [cytosol] + Water [cytosol] => ADP [cytosol] + L-alanyl-L-histidine [cytosol] + proton [cytosol] + hydrogenphosphate [cytosol]

187. L-alanyl-L-leucine diffusion extracellular to periplasm (ALALEUtex)
   L-alanyl-L-leucine [extracellular space] <=> L-alanyl-L-leucine [periplasm]

188. L-alanyl-L-leucine transport via ABC system, periplasmatic (ALALEUabcpp)
   L-alanyl-L-leucine [periplasm] + ATP [cytosol] + Water [cytosol] => ADP [cytosol] + L-alanyl-L-leucine [cytosol] + proton [cytosol] + hydrogenphosphate [cytosol]

189. L-alanyl-L-threonine diffusion extracellular to periplasm (ALATHRtex)
   L-alanyl-L-threonine [extracellular space] <=> L-alanyl-L-threonine [periplasm]

190. L-alanyl-L-threonine transport via ABC system, periplasmatic (ALATHRabcpp)
   L-alanyl-L-threonine [periplasm] + ATP [cytosol] + Water [cytosol] => ADP [cytosol] + L-alanyl-L-threonine [cytosol] + proton [cytosol] + hydrogenphosphate [cytosol]

191. D-alanine diffusion extracellular to periplasm (ALA_Dtex)
   D-alanine [extracellular space] <=> D-alanine [periplasm]

192. D-Alanine Transport via Proton Symport, periplasmatic (DALAt2rpp)
   D-alanine [periplasm] + proton [periplasm] <=> D-alanine [cytosol] + proton [cytosol]

193. L-alanine diffusion extracellular to periplasm (ALA_Ltex)
   L-alanine [extracellular space] <=> L-alanine [periplasm]

194. Transport of Alanine via Pat4, periplasmatic (ALAPAT4tepp)
   L-alanine [periplasm] <=> L-alanine [cytosol]

195. L-alanine transport in via proton symport, periplasmatic (ALAt2pp)
   L-alanine [periplasm] + proton [periplasm] => L-alanine [cytosol] + proton [cytosol]

196. Allantoin diffusion extracellular to periplasm (ALLTNtex)
   Allantoin [extracellular space] <=> Allantoin [periplasm]

197. Allatoin transport in via proton symport, periplasmatic (ALLTNt2rpp)
   Allantoin [periplasm] + proton [periplasm] <=> Allantoin [cytosol] + proton [cytosol]

198. 4-Hydroxyalprazolam Glucuronide diffusion extracellular to periplasm (ALPZ_4OH_GLCtex)
   4-Hydroxyalprazolam Glucuronide [extracellular space] <=> 4-Hydroxyalprazolam Glucuronide [periplasm]

199. Glucuronate transport in via proton symport 4-Hydroxyalprazolam Glucuronide, periplasmatic (ALPZ_4OH_GLCt2pp)
   4-Hydroxyalprazolam Glucuronide [periplasm] + proton [periplasm] => 4-Hydroxyalprazolam Glucuronide [cytosol] + proton [cytosol]

200. beta-glucuronidase reaction product export 4-Hydroxyalprazolam, periplasmatic (ALPZ_4OHtepp)
   4-Hydroxyalprazolam [cytosol] => 4-Hydroxyalprazolam [periplasm]

201. 4-Hydroxyalprazolam diffusion extracellular to periplasm (ALPZ_4OHtex)
   4-Hydroxyalprazolam [extracellular space] <=> 4-Hydroxyalprazolam [periplasm]

202. Alpha-Hydroxyalprazolam Glucuronide diffusion extracellular to periplasm (ALPZ_AOH_GLCtex)
   Alpha-Hydroxyalprazolam Glucuronide [extracellular space] <=> Alpha-Hydroxyalprazolam Glucuronide [periplasm]

203. Glucuronate transport in via proton symport Alpha-Hydroxyalprazolam Glucuronide, periplasmatic (ALPZ_AOH_GLCt2pp)
   Alpha-Hydroxyalprazolam Glucuronide [periplasm] + proton [periplasm] => Alpha-Hydroxyalprazolam Glucuronide [cytosol] + proton [cytosol]

204. beta-glucuronidase reaction product export Alpha-Hydroxyalprazolam, periplasmatic (ALPZ_AOHtepp)
   Alpha-Hydroxyalprazolam [cytosol] => Alpha-Hydroxyalprazolam [periplasm]

205. Alpha-Hydroxyalprazolam diffusion extracellular to periplasm (ALPZ_AOHtex)
   Alpha-Hydroxyalprazolam [extracellular space] <=> Alpha-Hydroxyalprazolam [periplasm]

206. Desmethylalfentanil Glucuronide (AM14 Glucuronide) diffusion extracellular to periplasm (AM14_GLCtex)
   Desmethylalfentanil Glucuronide (AM14 Glucuronide) [extracellular space] <=> Desmethylalfentanil Glucuronide (AM14 Glucuronide) [periplasm]

207. Glucuronate transport in via proton symport Desmethylalfentanil Glucuronide (AM14 Glucuronide), periplasmatic (AM14_GLCt2pp)
   Desmethylalfentanil Glucuronide (AM14 Glucuronide) [periplasm] + proton [periplasm] => Desmethylalfentanil Glucuronide (AM14 Glucuronide) [cytosol] + proton [cytosol]

208. beta-glucuronidase reaction product export Desmethylalfentanil (AM14), periplasmatic (AM14tepp)
   Desmethylalfentanil (AM14) [cytosol] => Desmethylalfentanil (AM14) [periplasm]

209. Desmethylalfentanil (AM14) diffusion extracellular to periplasm (AM14tex)
   Desmethylalfentanil (AM14) [extracellular space] <=> Desmethylalfentanil (AM14) [periplasm]

210. beta-glucuronidase reaction product export AM1c (cyclosporine), periplasmatic (AM1CCStepp)
   AM1c (cyclosporine) [cytosol] => AM1c (cyclosporine) [periplasm]

211. AM1c (cyclosporine) diffusion extracellular to periplasm (AM1CCStex)
   AM1c (cyclosporine) [extracellular space] <=> AM1c (cyclosporine) [periplasm]

212. AM1c-glucuronide (cyclosporine) diffusion extracellular to periplasm (AM1CGLCtex)
   AM1c-glucuronide (cyclosporine) [extracellular space] <=> AM1c-glucuronide (cyclosporine) [periplasm]

213. Glucuronate transport in via proton symport AM1c-glucuronide (cyclosporine), periplasmatic (AM1CGLCt2pp)
   AM1c-glucuronide (cyclosporine) [periplasm] + proton [periplasm] => AM1c-glucuronide (cyclosporine) [cytosol] + proton [cytosol]

214. N-(4-Hydroxyphenyl)Propanamide Glucuronide (AM5 Glucuronide) diffusion extracellular to periplasm (AM5_GLCtex)
   N-(4-Hydroxyphenyl)Propanamide Glucuronide (AM5 Glucuronide) [extracellular space] <=> N-(4-Hydroxyphenyl)Propanamide Glucuronide (AM5 Glucuronide) [periplasm]

215. Glucuronate transport in via proton symport N-(4-Hydroxyphenyl)Propanamide Glucuronide (AM5 Glucuronide), periplasmatic (AM5_GLCt2pp)
   N-(4-Hydroxyphenyl)Propanamide Glucuronide (AM5 Glucuronide) [periplasm] + proton [periplasm] => N-(4-Hydroxyphenyl)Propanamide Glucuronide (AM5 Glucuronide) [cytosol] + proton [cytosol]

216. beta-glucuronidase reaction product export N-(4-Hydroxyphenyl)Propanamide (AM5), periplasmatic (AM5tepp)
   N-(4-Hydroxyphenyl)Propanamide (AM5) [cytosol] => N-(4-Hydroxyphenyl)Propanamide (AM5) [periplasm]

217. N-(4-Hydroxyphenyl)Propanamide (AM5) diffusion extracellular to periplasm (AM5tex)
   N-(4-Hydroxyphenyl)Propanamide (AM5) [extracellular space] <=> N-(4-Hydroxyphenyl)Propanamide (AM5) [periplasm]

218. Desmethylnoralfentanil Glucuronide (AM6 Glucuronide) diffusion extracellular to periplasm (AM6_GLCtex)
   Desmethylnoralfentanil Glucuronide (AM6 Glucuronide) [extracellular space] <=> Desmethylnoralfentanil Glucuronide (AM6 Glucuronide) [periplasm]

219. Glucuronate transport in via proton symport Desmethylnoralfentanil Glucuronide (AM6 Glucuronide), periplasmatic (AM6_GLCt2pp)
   Desmethylnoralfentanil Glucuronide (AM6 Glucuronide) [periplasm] + proton [periplasm] => Desmethylnoralfentanil Glucuronide (AM6 Glucuronide) [cytosol] + proton [cytosol]

220. beta-glucuronidase reaction product export Desmethylnoralfentanil (AM6), periplasmatic (AM6tepp)
   Desmethylnoralfentanil (AM6) [cytosol] => Desmethylnoralfentanil (AM6) [periplasm]

221. Desmethylnoralfentanil (AM6) diffusion extracellular to periplasm (AM6tex)
   Desmethylnoralfentanil (AM6) [extracellular space] <=> Desmethylnoralfentanil (AM6) [periplasm]

222. Carboxylamiodarone Glucuronide (M19) diffusion extracellular to periplasm (AMIO_C_GLCtex)
   Carboxylamiodarone Glucuronide (M19) [extracellular space] <=> Carboxylamiodarone Glucuronide (M19) [periplasm]

223. Glucuronate transport in via proton symport Carboxylamiodarone Glucuronide (M19), periplasmatic (AMIO_C_GLCt2pp)
   Carboxylamiodarone Glucuronide (M19) [periplasm] + proton [periplasm] => Carboxylamiodarone Glucuronide (M19) [cytosol] + proton [cytosol]

224. beta-glucuronidase reaction product export Carboxylamiodarone (M12), periplasmatic (AMIO_Ctepp)
   Carboxylamiodarone (M12) [cytosol] => Carboxylamiodarone (M12) [periplasm]

225. Carboxylamiodarone (M12) diffusion extracellular to periplasm (AMIO_Ctex)
   Carboxylamiodarone (M12) [extracellular space] <=> Carboxylamiodarone (M12) [periplasm]

226. Amiodarone Glucuronide (M16) diffusion extracellular to periplasm (AMIO_GLCtex)
   Amiodarone Glucuronide (M16) [extracellular space] <=> Amiodarone Glucuronide (M16) [periplasm]

227. Glucuronate transport in via proton symport Amiodarone Glucuronide (M16), periplasmatic (AMIO_GLCt2pp)
   Amiodarone Glucuronide (M16) [periplasm] + proton [periplasm] => Amiodarone Glucuronide (M16) [cytosol] + proton [cytosol]

228. beta-glucuronidase reaction product export Amiodarone, periplasmatic (AMIOtepp)
   Amiodarone [cytosol] => Amiodarone [periplasm]

229. Amiodarone diffusion extracellular to periplasm (AMIOtex)
   Amiodarone [extracellular space] <=> Amiodarone [periplasm]

230. Amantadine M6 Glucuronide diffusion extracellular to periplasm (AMNTD_M6_GLCtex)
   Amantadine M6 Glucuronide [extracellular space] <=> Amantadine M6 Glucuronide [periplasm]

231. Glucuronate transport in via proton symport Amantadine M6 Glucuronide, periplasmatic (AMNTD_M6_GLCt2pp)
   Amantadine M6 Glucuronide [periplasm] + proton [periplasm] => Amantadine M6 Glucuronide [cytosol] + proton [cytosol]

232. beta-glucuronidase reaction product export Oxidation Product Of M3 M6, periplasmatic (AMNTD_M6tepp)
   Oxidation Product Of M3 M6 [cytosol] => Oxidation Product Of M3 M6 [periplasm]

233. Oxidation Product Of M3 M6 diffusion extracellular to periplasm (AMNTD_M6tex)
   Oxidation Product Of M3 M6 [extracellular space] <=> Oxidation Product Of M3 M6 [periplasm]

234. 4-Aminobenzoylglycine Glucuronide diffusion extracellular to periplasm (AMN_B_GLY_GLCtex)
   4-Aminobenzoylglycine Glucuronide [extracellular space] <=> 4-Aminobenzoylglycine Glucuronide [periplasm]

235. Glucuronate transport in via proton symport 4-Aminobenzoylglycine Glucuronide, periplasmatic (AMN_B_GLY_GLCt2pp)
   4-Aminobenzoylglycine Glucuronide [periplasm] + proton [periplasm] => 4-Aminobenzoylglycine Glucuronide [cytosol] + proton [cytosol]

236. beta-glucuronidase reaction product export 4-Aminobenzoylglycine, periplasmatic (AMN_B_GLYtepp)
   4-Aminobenzoylglycine [cytosol] => 4-Aminobenzoylglycine [periplasm]

237. 4-Aminobenzoylglycine diffusion extracellular to periplasm (AMN_B_GLYtex)
   4-Aminobenzoylglycine [extracellular space] <=> 4-Aminobenzoylglycine [periplasm]

238. 7-Amino Nitrozepam diffusion extracellular to periplasm (ANZPtex)
   7-Amino Nitrozepam [extracellular space] <=> 7-Amino Nitrozepam [periplasm]

239. L-arabinose diffusion extracellular to periplasm (ARAB_Ltex)
   L-arabinose [extracellular space] <=> L-arabinose [periplasm]

240. L-arabinose transport via ABC system, periplasmatic (ARBabcpp), EC 3.6.3.17
   L-arabinose [periplasm] + ATP [cytosol] + Water [cytosol] => ADP [cytosol] + L-arabinose [cytosol] + proton [cytosol] + hydrogenphosphate [cytosol]

241. L-arabinose transport via proton symport, periplasmatic (ARBt2rpp)
   L-arabinose [periplasm] + proton [periplasm] <=> L-arabinose [cytosol] + proton [cytosol]

242. Arbutin diffusion extracellular to periplasm (ARBTtex)
   Arbutin [extracellular space] <=> Arbutin [periplasm]

243. arbutin transport via PEP:Pyr PTS, periplasmatic (ARBTptspp)
   Arbutin [periplasm] + Phosphoenolpyruvate [cytosol] => Arbutin 6-phosphate [cytosol] + Pyruvate [cytosol]

244. L-arginine diffusion extracellular to periplasm (ARG_Ltex)
   L-arginine [extracellular space] <=> L-arginine [periplasm]

245. Y+Lat2 Utilized Transport, periplasmatic (r1667pp)
   L-arginine [periplasm] + Ornithine [cytosol] <=> L-arginine [cytosol] + Ornithine [periplasm]

246. ornithine transport via ABC system, periplasmatic (ORNabcpp), EC 3.6.3.21
   ATP [cytosol] + Water [cytosol] + Ornithine [periplasm] => ADP [cytosol] + proton [cytosol] + Ornithine [cytosol] + hydrogenphosphate [cytosol]

247. putrescine/ornithine antiporter, periplasmatic (PTRCORNt7pp)
   Ornithine [cytosol] + Putrescine [periplasm] <=> Ornithine [periplasm] + Putrescine [cytosol]

248. Ornithine diffusion extracellular to periplasm (ORNtex)
   Ornithine [extracellular space] <=> Ornithine [periplasm]

249. putrescine excretion (cytosol to extracellular), periplasmatic (PTRCtex2pp)
   Putrescine [cytosol] => Putrescine [periplasm]

250. Putrescine-ABC transport, periplasmatic (PTRCabcpp), EC 3.6.3.31
   ATP [cytosol] + Water [cytosol] + Putrescine [periplasm] => ADP [cytosol] + proton [cytosol] + hydrogenphosphate [cytosol] + Putrescine [cytosol]

251. putrescine transport in via proton symport, periplasmatic (PTRCt2pp)
   proton [periplasm] + Putrescine [periplasm] => proton [cytosol] + Putrescine [cytosol]

252. Putrescine diffusion extracellular to periplasm (PTRCtex)
   Putrescine [extracellular space] <=> Putrescine [periplasm]

253. L-asparagine diffusion extracellular to periplasm (ASN_Ltex)
   L-asparagine [extracellular space] <=> L-asparagine [periplasm]

254. L-asparagine reversible transport via proton symport, periplasmatic (ASNt2rpp)
   L-asparagine [periplasm] + proton [periplasm] <=> L-asparagine [cytosol] + proton [cytosol]

255. arsenite diffusion extracellular to periplasm (ASO3tex)
   arsenite [extracellular space] <=> arsenite [periplasm]

256. arsenite transport via diffusion, periplasmatic (ASO3tpp)
   arsenite [periplasm] <=> arsenite [cytosol]

257. arsenate diffusion extracellular to periplasm (ASO4tex)
   arsenate [extracellular space] <=> arsenate [periplasm]

258. Arsenate transport via permease, periplasmatic (ASO4tpp)
   arsenate [periplasm] <=> arsenate [cytosol]

259. L-aspartate diffusion extracellular to periplasm (ASP_Ltex)
   L-aspartate [extracellular space] <=> L-aspartate [periplasm]

260. L-aspartate transport via ABC system, periplasmatic (ASPabcpp), EC 3.6.3.21
   L-aspartate [periplasm] + ATP [cytosol] + Water [cytosol] => ADP [cytosol] + L-aspartate [cytosol] + proton [cytosol] + hydrogenphosphate [cytosol]

261. Aspartate transport via proton symport (2 H) irreversible, periplasmatic (ASPt2_2ipp)
   L-aspartate [periplasm] + 2 proton [periplasm] => L-aspartate [cytosol] + 2 proton [cytosol]

262. L-asparate transport via proton symport (3 H), periplasmatic (ASPt2_3pp)
   L-aspartate [periplasm] + 3 proton [periplasm] => L-aspartate [cytosol] + 3 proton [cytosol]

263. beta-glucuronidase reaction product export atorvastatin-acid, periplasmatic (ATVACIDtepp)
   atorvastatin-acid [cytosol] => atorvastatin-acid [periplasm]

264. atorvastatin-acid diffusion extracellular to periplasm (ATVACIDtex)
   atorvastatin-acid [extracellular space] <=> atorvastatin-acid [periplasm]

265. atorvastatin-acyl-glucuronide / G2 diffusion extracellular to periplasm (ATVACYLGLUCtex)
   atorvastatin-acyl-glucuronide / G2 [extracellular space] <=> atorvastatin-acyl-glucuronide / G2 [periplasm]

266. Glucuronate transport in via proton symport atorvastatin-acyl-glucuronide / G2, periplasmatic (ATVACYLGLUCt2pp)
   atorvastatin-acyl-glucuronide / G2 [periplasm] + proton [periplasm] => atorvastatin-acyl-glucuronide / G2 [cytosol] + proton [cytosol]

267. atorvastatin-ether-glucuronide -G1 diffusion extracellular to periplasm (ATVETHGLUCtex)
   atorvastatin-ether-glucuronide -G1 [extracellular space] <=> atorvastatin-ether-glucuronide -G1 [periplasm]

268. Glucuronate transport in via proton symport atorvastatin-ether-glucuronide -G1, periplasmatic (ATVETHGLUCt2pp)
   atorvastatin-ether-glucuronide -G1 [periplasm] + proton [periplasm] => atorvastatin-ether-glucuronide -G1 [cytosol] + proton [cytosol]

269. atorvastatin-lactone-ether-glucuronide / G3 diffusion extracellular to periplasm (ATVLACGLUCtex)
   atorvastatin-lactone-ether-glucuronide / G3 [extracellular space] <=> atorvastatin-lactone-ether-glucuronide / G3 [periplasm]

270. Glucuronate transport in via proton symport atorvastatin-lactone-ether-glucuronide / G3, periplasmatic (ATVLACGLUCt2pp)
   atorvastatin-lactone-ether-glucuronide / G3 [periplasm] + proton [periplasm] => atorvastatin-lactone-ether-glucuronide / G3 [cytosol] + proton [cytosol]

271. beta-glucuronidase reaction product export atorvastatin-lactone, periplasmatic (ATVLACtepp)
   atorvastatin-lactone [cytosol] => atorvastatin-lactone [periplasm]

272. atorvastatin-lactone diffusion extracellular to periplasm (ATVLACtex)
   atorvastatin-lactone [extracellular space] <=> atorvastatin-lactone [periplasm]

273. (R)-3-hydroxybutyrate diffusion extracellular to periplasm (BHBtex)
   (R)-3-hydroxybutyrate [extracellular space] <=> (R)-3-hydroxybutyrate [periplasm]

274. Transport of (R)-3-hydroxybutanoate [extraorganism-cytosol](passive), periplasmatic (BHBtppp)
   (R)-3-hydroxybutyrate [periplasm] <=> (R)-3-hydroxybutyrate [cytosol]

275. Bis-(P-Hydroxy-Phenyl)-Pyridyl-2-Methane Glucuronide diffusion extracellular to periplasm (BHPM_GLCtex)
   Bis-(P-Hydroxy-Phenyl)-Pyridyl-2-Methane Glucuronide [extracellular space] <=> Bis-(P-Hydroxy-Phenyl)-Pyridyl-2-Methane Glucuronide [periplasm]

276. Glucuronate transport in via proton symport Bis-(P-Hydroxy-Phenyl)-Pyridyl-2-Methane Glucuronide, periplasmatic (BHPM_GLCt2pp)
   Bis-(P-Hydroxy-Phenyl)-Pyridyl-2-Methane Glucuronide [periplasm] + proton [periplasm] => Bis-(P-Hydroxy-Phenyl)-Pyridyl-2-Methane Glucuronide [cytosol] + proton [cytosol]

277. beta-glucuronidase reaction product export (Bis-(P-Hydroxyphenyl)-Pyridyl-2-Methane, periplasmatic (BHPMtepp)
   (Bis-(P-Hydroxyphenyl)-Pyridyl-2-Methane [cytosol] => (Bis-(P-Hydroxyphenyl)-Pyridyl-2-Methane [periplasm]

278. (Bis-(P-Hydroxyphenyl)-Pyridyl-2-Methane diffusion extracellular to periplasm (BHPMtex)
   (Bis-(P-Hydroxyphenyl)-Pyridyl-2-Methane [extracellular space] <=> (Bis-(P-Hydroxyphenyl)-Pyridyl-2-Methane [periplasm]

279. beta-glucuronidase reaction product export BILR 355, periplasmatic (BILR_355tepp)
   BILR 355 [cytosol] => BILR 355 [periplasm]

280. BILR 355 diffusion extracellular to periplasm (BILR_355tex)
   BILR 355 [extracellular space] <=> BILR 355 [periplasm]

281. BILR M10 diffusion extracellular to periplasm (BILR_M10tex)
   BILR M10 [extracellular space] <=> BILR M10 [periplasm]

282. Glucuronate transport in via proton symport BILR M10, periplasmatic (BILR_M10t2pp)
   BILR M10 [periplasm] + proton [periplasm] => BILR M10 [cytosol] + proton [cytosol]

283. BILR M12 diffusion extracellular to periplasm (BILR_M12tex)
   BILR M12 [extracellular space] <=> BILR M12 [periplasm]

284. Glucuronate transport in via proton symport BILR M12, periplasmatic (BILR_M12t2pp)
   BILR M12 [periplasm] + proton [periplasm] => BILR M12 [cytosol] + proton [cytosol]

285. beta-glucuronidase reaction product export BILR M14, periplasmatic (BILR_M14tepp)
   BILR M14 [cytosol] => BILR M14 [periplasm]

286. BILR M14 diffusion extracellular to periplasm (BILR_M14tex)
   BILR M14 [extracellular space] <=> BILR M14 [periplasm]

287. BILR M15 diffusion extracellular to periplasm (BILR_M15tex)
   BILR M15 [extracellular space] <=> BILR M15 [periplasm]

288. Glucuronate transport in via proton symport BILR M15, periplasmatic (BILR_M15t2pp)
   BILR M15 [periplasm] + proton [periplasm] => BILR M15 [cytosol] + proton [cytosol]

289. BILR M16 diffusion extracellular to periplasm (BILR_M16tex)
   BILR M16 [extracellular space] <=> BILR M16 [periplasm]

290. Glucuronate transport in via proton symport BILR M16, periplasmatic (BILR_M16t2pp)
   BILR M16 [periplasm] + proton [periplasm] => BILR M16 [cytosol] + proton [cytosol]

291. beta-glucuronidase reaction product export BILR M7, periplasmatic (BILR_M7tepp)
   BILR M7 [cytosol] => BILR M7 [periplasm]

292. BILR M7 diffusion extracellular to periplasm (BILR_M7tex)
   BILR M7 [extracellular space] <=> BILR M7 [periplasm]

293. Bosentan Glucuronide diffusion extracellular to periplasm (BSN_GLCtex)
   Bosentan Glucuronide [extracellular space] <=> Bosentan Glucuronide [periplasm]

294. Glucuronate transport in via proton symport Bosentan Glucuronide, periplasmatic (BSN_GLCt2pp)
   Bosentan Glucuronide [periplasm] + proton [periplasm] => Bosentan Glucuronide [cytosol] + proton [cytosol]

295. beta-glucuronidase reaction product export Bosentan, periplasmatic (BSNtepp)
   Bosentan [cytosol] => Bosentan [periplasm]

296. Bosentan diffusion extracellular to periplasm (BSNtex)
   Bosentan [extracellular space] <=> Bosentan [periplasm]

297. Biotin diffusion extracellular to periplasm (BTNtex)
   Biotin [extracellular space] <=> Biotin [periplasm]

298. Biotin uptake via permease (reversible), periplasmatic (BTNT5rpp)
   Biotin [periplasm] <=> Biotin [cytosol]

299. butanesulfonate diffusion extracellular to periplasm (BUTSO3tex)
   butanesulfonate [extracellular space] <=> butanesulfonate [periplasm]

300. butanesulfonate transport via ABC system, periplasmatic (BUTSO3abcpp)
   ATP [cytosol] + butanesulfonate [periplasm] + Water [cytosol] => ADP [cytosol] + butanesulfonate [cytosol] + proton [cytosol] + hydrogenphosphate [cytosol]

301. Benzamide transport via proton symport, periplasm (BZAMt2rpp)
   Benzamide [periplasm] + proton [periplasm] <=> Benzamide [cytosol] + proton [cytosol]

302. Benzoic Acid Glucuronide diffusion extracellular to periplasm (BZ_GLCtex)
   Benzoic Acid Glucuronide [extracellular space] <=> Benzoic Acid Glucuronide [periplasm]

303. Glucuronate transport in via proton symport Benzoic Acid Glucuronide, periplasmatic (BZ_GLCt2pp)
   Benzoic Acid Glucuronide [periplasm] + proton [periplasm] => Benzoic Acid Glucuronide [cytosol] + proton [cytosol]

304. beta-glucuronidase reaction product export Benzoate, periplasmatic (BZtepp)
   benzoate [cytosol] => benzoate [periplasm]

305. benzoate diffusion extracellular to periplasm (BZtex)
   benzoate [extracellular space] <=> benzoate [periplasm]

306. chenodeoxycholate diffusion extracellular to periplasm (C02528tex)
   chenodeoxycholate [extracellular space] <=> chenodeoxycholate [periplasm]

307. Bile acid transport, chenodeoxycholate, periplasmatic (BIACt2pp)
   chenodeoxycholate [periplasm] + proton [periplasm] <=> chenodeoxycholate [cytosol] + proton [cytosol]

308. calcium(2+) diffusion extracellular to periplasm (CA2tex), EC 3.6.3.8
   calcium(2+) [extracellular space] <=> calcium(2+) [periplasm]

309. Calcium transport via proton antiport, irreversible, periplasmatic (CAt4ipp)
   calcium(2+) [periplasm] + proton [cytosol] => calcium(2+) [cytosol] + proton [periplasm]

310. S-carboxy ibuprofen glucuronide diffusion extracellular to periplasm (CARIBUPGLU_Stex)
   S-carboxy ibuprofen glucuronide [extracellular space] <=> S-carboxy ibuprofen glucuronide [periplasm]

311. Glucuronate transport in via proton symport (in),S-carboxy ibuprofen glucuronide, periplasmatic (CARIBUPGLU_St2pp)
   S-carboxy ibuprofen glucuronide [periplasm] + proton [periplasm] => S-carboxy ibuprofen glucuronide [cytosol] + proton [cytosol]

312. beta-glucuronidase reaction product export,S-carboxy ibuprofen, periplasmatic (CARIBUP_Stepp)
   S-carboxy ibuprofen [cytosol] => S-carboxy ibuprofen [periplasm]

313. S-carboxy ibuprofen diffusion extracellular to periplasm (CARIBUP_Stex)
   S-carboxy ibuprofen [extracellular space] <=> S-carboxy ibuprofen [periplasm]

314. Cob(I)alamin diffusion extracellular to periplasm (CBL1tex)
   Cob(I)alamin [extracellular space] <=> Cob(I)alamin [periplasm]

315. Cob(1)alamin transport via ABC system, periplasmatic (CBL1abcpp), EC 3.6.3.33
   ATP [cytosol] + Cob(I)alamin [periplasm] + Water [cytosol] => ADP [cytosol] + Cob(I)alamin [cytosol] + proton [cytosol] + hydrogenphosphate [cytosol]

316. Cobalamin secretion, periplasmatic (CBl1tepp)
   Cob(I)alamin [cytosol] => Cob(I)alamin [periplasm]

317. Cob(II)alamin diffusion extracellular to periplasm (CBL2tex)
   Cob(II)alamin [extracellular space] <=> Cob(II)alamin [periplasm]

318. Cob(II)alamin transport via ABC system, periplasmatic (CBL2abcpp)
   ATP [cytosol] + Cob(II)alamin [periplasm] + Water [cytosol] => ADP [cytosol] + Cob(II)alamin [cytosol] + proton [cytosol] + hydrogenphosphate [cytosol]

319. Carbamazepine Glucuronide diffusion extracellular to periplasm (CBZ_GLCtex)
   Carbamazepine Glucuronide [extracellular space] <=> Carbamazepine Glucuronide [periplasm]

320. Glucuronate transport in via proton symport Carbamazepine Glucuronide, periplasmatic (CBZ_GLCt2pp)
   Carbamazepine Glucuronide [periplasm] + proton [periplasm] => Carbamazepine Glucuronide [cytosol] + proton [cytosol]

321. beta-glucuronidase reaction product export Carbamazepine, periplasmatic (CBZtepp)
   Carbamazepine [cytosol] => Carbamazepine [periplasm]

322. Carbamazepine diffusion extracellular to periplasm (CBZtex)
   Carbamazepine [extracellular space] <=> Carbamazepine [periplasm]

323. cadmium transport out via ABC system, periplasmatic (CD2abc1pp)
   ATP [cytosol] + Cadmium [cytosol] + Water [cytosol] => ADP [cytosol] + Cadmium [periplasm] + proton [cytosol] + hydrogenphosphate [cytosol]

324. Cadmium diffusion extracellular to periplasm (CD2tex)
   Cadmium [extracellular space] <=> Cadmium [periplasm]

325. CD6168 Glucuronide diffusion extracellular to periplasm (CD6168_GLCtex)
   CD6168 Glucuronide [extracellular space] <=> CD6168 Glucuronide [periplasm]

326. Glucuronate transport in via proton symport CD6168 Glucuronide, periplasmatic (CD6168_GLCt2pp)
   CD6168 Glucuronide [periplasm] + proton [periplasm] => CD6168 Glucuronide [cytosol] + proton [cytosol]

327. beta-glucuronidase reaction product export CD6168, periplasmatic (CD6168tepp)
   CD6168 [cytosol] => CD6168 [periplasm]

328. CD6168 diffusion extracellular to periplasm (CD6168tex)
   CD6168 [extracellular space] <=> CD6168 [periplasm]

329. cellobiose diffusion extracellular to periplasm (CELLBtex)
   cellobiose [extracellular space] <=> cellobiose [periplasm]

330. cellobiose transport via PEPPyr PTS, periplasmatic (CELBptspp)
   cellobiose [periplasm] + Phosphoenolpyruvate [cytosol] => 6-Phospho-beta-D-glucosyl-(1,4)-D-glucose [cytosol] + Pyruvate [cytosol]

331. L-cysteinylglycine diffusion extracellular to periplasm (CGLYtex)
   L-cysteinylglycine [extracellular space] <=> L-cysteinylglycine [periplasm]

332. L-cysteinylglycine transport via ABC system, periplasmatic (CGLYabcpp)
   ATP [cytosol] + L-cysteinylglycine [periplasm] + Water [cytosol] => ADP [cytosol] + L-cysteinylglycine [cytosol] + proton [cytosol] + hydrogenphosphate [cytosol]

333. Chloramphenicol 3-Glucuronide diffusion extracellular to periplasm (CHLPHNCL_GLCtex)
   Chloramphenicol 3-Glucuronide [extracellular space] <=> Chloramphenicol 3-Glucuronide [periplasm]

334. Glucuronate transport in via proton symport Chloramphenicol 3-Glucuronide, periplasmatic (CHLPHNCL_GLCt2pp)
   Chloramphenicol 3-Glucuronide [periplasm] + proton [periplasm] => Chloramphenicol 3-Glucuronide [cytosol] + proton [cytosol]

335. beta-glucuronidase reaction product export Chloramphenicol, periplasmatic (CHLPHNCLtepp)
   Chloramphenicol [cytosol] => Chloramphenicol [periplasm]

336. Chloramphenicol diffusion extracellular to periplasm (CHLPHNCLtex)
   Chloramphenicol [extracellular space] <=> Chloramphenicol [periplasm]

337. Cholate diffusion extracellular to periplasm (CHOLATEtex)
   Cholate [extracellular space] <=> Cholate [periplasm]

338. Bile acid transport, cholate, periplasmatic (BIACt1pp)
   Cholate [periplasm] + proton [periplasm] <=> Cholate [cytosol] + proton [cytosol]

339. Choline diffusion extracellular to periplasm (CHOLtex)
   Choline [extracellular space] <=> Choline [periplasm]

340. choline transport via proton symport, reversible, periplasmatic (CHLt2rpp)
   Choline [periplasm] + proton [periplasm] <=> Choline [cytosol] + proton [cytosol]

341. Citrate diffusion extracellular to periplasm (CITtex)
   Citrate [extracellular space] <=> Citrate [periplasm]

342. Citrate transport via succinate antiport, periplasmatic (CITt7pp)
   Citrate [periplasm] + Succinate [cytosol] <=> Citrate [cytosol] + Succinate [periplasm]

343. succinate transport via proton symport (2 H), periplasmatic (SUCCt2_2pp)
   2 proton [periplasm] + Succinate [periplasm] => 2 proton [cytosol] + Succinate [cytosol]

344. Succinate transport via diffusion, periplasmatic (SUCCtpp)
   Succinate [cytosol] <=> Succinate [periplasm]

345. Succintate transport via proton symport (3 H), periplasmatic (SUCCt2_3pp)
   3 proton [periplasm] + Succinate [periplasm] => 3 proton [cytosol] + Succinate [cytosol]

346. Succinate diffusion extracellular to periplasm (SUCCtex)
   Succinate [extracellular space] <=> Succinate [periplasm]

347. Carboxycelecoxib Glucuronide diffusion extracellular to periplasm (CLCXB_C_GLCtex)
   Carboxycelecoxib Glucuronide [extracellular space] <=> Carboxycelecoxib Glucuronide [periplasm]

348. Glucuronate transport in via proton symport Carboxycelecoxib Glucuronide, periplasmatic (CLCXB_C_GLCt2pp)
   Carboxycelecoxib Glucuronide [periplasm] + proton [periplasm] => Carboxycelecoxib Glucuronide [cytosol] + proton [cytosol]

349. beta-glucuronidase reaction product export Carboxycelecoxib, periplasmatic (CLCXB_Ctepp)
   Carboxycelecoxib [cytosol] => Carboxycelecoxib [periplasm]

350. Carboxycelecoxib diffusion extracellular to periplasm (CLCXB_Ctex)
   Carboxycelecoxib [extracellular space] <=> Carboxycelecoxib [periplasm]

351. Celecoxib Glucuronide diffusion extracellular to periplasm (CLCXB_GLCtex)
   Celecoxib Glucuronide [extracellular space] <=> Celecoxib Glucuronide [periplasm]

352. Glucuronate transport in via proton symport Celecoxib Glucuronide, periplasmatic (CLCXB_GLCt2pp)
   Celecoxib Glucuronide [periplasm] + proton [periplasm] => Celecoxib Glucuronide [cytosol] + proton [cytosol]

353. beta-glucuronidase reaction product export Celecoxib, periplasmatic (CLCXBtepp)
   Celecoxib [cytosol] => Celecoxib [periplasm]

354. Celecoxib diffusion extracellular to periplasm (CLCXBtex)
   Celecoxib [extracellular space] <=> Celecoxib [periplasm]

355. beta-glucuronidase reaction product export Clopidogrel Carboxylic Acid, periplasmatic (CLOBI_Ctepp)
   Clopidogrel Carboxylic Acid [cytosol] => Clopidogrel Carboxylic Acid [periplasm]

356. Clopidogrel Carboxylic Acid diffusion extracellular to periplasm (CLOBI_Ctex)
   Clopidogrel Carboxylic Acid [extracellular space] <=> Clopidogrel Carboxylic Acid [periplasm]

357. Clopidogrel Acyl-Beta-D-Glucuronide diffusion extracellular to periplasm (CLOBI_GLCtex)
   Clopidogrel Acyl-Beta-D-Glucuronide [extracellular space] <=> Clopidogrel Acyl-Beta-D-Glucuronide [periplasm]

358. Glucuronate transport in via proton symport Clopidogrel Acyl-Beta-D-Glucuronide, periplasmatic (CLOBI_GLCt2pp)
   Clopidogrel Acyl-Beta-D-Glucuronide [periplasm] + proton [periplasm] => Clopidogrel Acyl-Beta-D-Glucuronide [cytosol] + proton [cytosol]

359. Chloride diffusion extracellular to periplasm (CLtex)
   Chloride [extracellular space] <=> Chloride [periplasm]

360. Major Facilitator(MFS) TCDB:2.A.1.14.6, periplasmatic (r2137pp)
   Chloride [periplasm] <=> Chloride [cytosol]

361. carbon dioxide diffusion extracellular to periplasm (CO2tex)
   Carbon dioxide [extracellular space] <=> Carbon dioxide [periplasm]

362. CO2 Transporter via Diffusion, periplasmatic (CO2tpp)
   Carbon dioxide [periplasm] <=> Carbon dioxide [cytosol]

363. Co2+ diffusion extracellular to periplasm (COBALT2tex)
   Co2+ [extracellular space] <=> Co2+ [periplasm]

364. cobalt transport in/out via permease (no H+), periplasmatic (COBALTt5pp)
   Co2+ [cytosol] <=> Co2+ [periplasm]

365. L-Carnitine diffusion extracellular to periplasm (CRNtex)
   L-Carnitine [extracellular space] <=> L-Carnitine [periplasm]

366. Carnitine/butyrobetaine antiporter, periplasmatic (CRNt7pp)
   L-Carnitine [periplasm] + gamma-butyrobetaine [cytosol] <=> L-Carnitine [cytosol] + gamma-butyrobetaine [periplasm]

367. gamma-butyrobetaine diffusion extracellular to periplasm (GBBTNtex)
   gamma-butyrobetaine [extracellular space] <=> gamma-butyrobetaine [periplasm]

368. beta-glucuronidase reaction product export cerivastatin-M1, periplasmatic (CRVSM1tepp)
   cerivastatin-M1 [cytosol] => cerivastatin-M1 [periplasm]

369. cerivastatin-M1 diffusion extracellular to periplasm (CRVSM1tex)
   cerivastatin-M1 [extracellular space] <=> cerivastatin-M1 [periplasm]

370. beta-glucuronidase reaction product export cerivastatin-M23, periplasmatic (CRVSM23tepp)
   cerivastatin-M23 [cytosol] => cerivastatin-M23 [periplasm]

371. cerivastatin-M23 diffusion extracellular to periplasm (CRVSM23tex)
   cerivastatin-M23 [extracellular space] <=> cerivastatin-M23 [periplasm]

372. cytosine diffusion extracellular to periplasm (CSNtex)
   cytosine [extracellular space] <=> cytosine [periplasm]

373. cytosine transport in via proton symport, periplasmatic (CSNt2pp)
   cytosine [periplasm] + proton [periplasm] => cytosine [cytosol] + proton [cytosol]

374. crotonobetaine diffusion extracellular to periplasm (CTBTtex)
   crotonobetaine [extracellular space] <=> crotonobetaine [periplasm]

375. Crotonobetaine transport, periplasmatic (CTBTtpp)
   crotonobetaine [cytosol] => crotonobetaine [periplasm]

376. Cu2+ diffusion extracellular to periplasm (CU2tex)
   Cu2+ [extracellular space] <=> Cu2+ [periplasm]

377. Copper transport via ABC system, periplasmatic (Cuabcpp)
   ATP [cytosol] + Cu2+ [periplasm] + Water [cytosol] => ADP [cytosol] + Cu2+ [cytosol] + proton [cytosol] + hydrogenphosphate [cytosol]